De Novo Triacylglycerol Biosynthesis TG(16:0/20:2(11Z,14Z)/20:2(11Z,14Z)) (SMP0032769, PW033669)

Organism: Homo sapiens
Category: Metabolic

Steps:
1. NADH + Dihydroxyacetone phosphate + Hydrogen Ion => NAD + Glycerol 3-phosphate; catalysed by Glycerol-3-phosphate dehydrogenase [NAD(+)], cytoplasmic (GPD1)
2. Palmityl-CoA + Glycerol 3-phosphate => Coenzyme A + LPA(16:0/0:0); catalysed by Glycerol-3-phosphate acyltransferase 1, mitochondrial (GPAM)
3. LPA(16:0/0:0) + Eicosadienoyl-CoA => Coenzyme A + PA(16:0/20:2(11Z,14Z)); catalysed by 1-acyl-sn-glycerol-3-phosphate acyltransferase alpha (AGPAT1)
4. Water + PA(16:0/20:2(11Z,14Z)) => DG(16:0/20:2(11Z,14Z)/0:0) + Phosphate; catalysed by Phosphatidate phosphatase LPIN1 (LPIN1)
5. DG(16:0/20:2(11Z,14Z)/0:0) + Eicosadienoyl-CoA => Coenzyme A + TG(16:0/20:2(11Z,14Z)/20:2(11Z,14Z)); catalysed by Diacylglycerol O-acyltransferase 1 (DGAT1)

Linked pathways:
Glycolysis via Dihydroxyacetone phosphate

Proteins:
Glycerol-3-phosphate acyltransferase 1, mitochondrial (GPAM, Q9HCL2); Glycerol-3-phosphate dehydrogenase [NAD(+)], cytoplasmic (GPD1, P21695); 1-acyl-sn-glycerol-3-phosphate acyltransferase alpha (AGPAT1, Q99943); Diacylglycerol O-acyltransferase 1 (DGAT1, O75907); Phosphatidate phosphatase LPIN1 (LPIN1, Q14693)

Metabolites:
Coenzyme A; DG(16:0/20:2(11Z,14Z)/0:0); Dihydroxyacetone phosphate; Eicosadienoyl-CoA; Glycerol 3-phosphate; Hydrogen Ion; LPA(16:0/0:0); NAD; NADH; PA(16:0/20:2(11Z,14Z)); Palmityl-CoA; Phosphate; TG(16:0/20:2(11Z,14Z)/20:2(11Z,14Z)); Water

Description:
A triglyceride (TG, triacylglycerol, TAG, or triacylglyceride) is an ester derived from glycerol and three fatty acids. Triglycerides are the main constituents of body fat in humans and other animals, as well as vegetable fat. They are also present in the blood to enable the bidirectional transference of adipose fat and blood glucose from the liver, and are a major component of human skin oils. (Wikipedia) De novo biosynthesis of triglycerides is also known as the phosphatidic acid pathway, and it is mainly associated with the liver and adipose tissue. All membrane-localized enzymes are coloured dark green in the image. First, dihydroxyacetone phosphate (or glycerone phosphate) from glycolysis is used by the cytosolic enzyme glycerol-3-phosphate dehydrogenase [NAD(+)] to synthesize sn-glycerol 3-phosphate. Second, the mitochondrial outer membrane enzyme glycerol-3-phosphate acyltransferase esterifies an acyl-group to the sn-1 position of sn-glycerol 3-phosphate to form 1-acyl-sn-glycerol 3-phosphate (lysophosphatidic acid or LPA). The next three steps are localized to the endoplasmic reticulum membrane. The enzyme 1-acyl-sn-glycerol-3-phosphate acyltransferase converts LPA into phosphatidic acid (1,2-diacyl-sn-glycerol 3-phosphate) by esterifying an acyl-group to the sn-2 position of the glycerol backbone. Next, magnesium-dependent phosphatidate phosphatase catalyzes the conversion of phosphatidic acid into diacylglycerol. Last, the enzyme diacylglycerol O-acyltransferase synthesizes triacylglycerol from diacylglycerol and a fatty acyl-CoA.

References:
PMID 18238778, PMID 21873652, PMID 16214399, PMID 8944226, PMID 24549054, PMID 7772607, PMID 14702039, PMID 17974005